One subsystem of AGORA2 Staphylococcus aureus subsp aureus VRS4, a genome-scale metabolic model of Staphylococcus aureus subsp aureus VRS4, version 2.01: 14 reactions and 13 genes.

- D-ribulose 5-phosphate(2-) → 3,4-dihydroxy-2-butanone 4-phosphate + Formate + H+ in the cytosol. 3,4-Dihydroxy-2-butanone-4-phosphate synthase (EC 4.1.99.12), encoded by 1116217.3.1663_6.peg. MetaNetX MNXR26412.
- 4-(1-D-Ribitylamino)-5-aminouracil + 3,4-dihydroxy-2-butanone 4-phosphate → 6,7-Dimethyl-8-(1-D-ribityl)lumazine + 2 H2O + phosphate in the cytosol. riboflavin synthase (EC 2.5.1.9), encoded by 1116217.3.1662_8.peg. MetaNetX MNXR82301.
- 2 6,7-Dimethyl-8-(1-D-ribityl)lumazine → 4-(1-D-Ribitylamino)-5-aminouracil + Riboflavin in the cytosol. riboflavin synthase (EC 2.5.1.9), encoded by 1116217.3.1664_10.peg. MetaNetX MNXR84099.
- ATP + Riboflavin → ADP + FMN + H+ in the cytosol. Riboflavin Kinase (EC 2.7.1.26), encoded by 1116217.3.1172_17_19.peg. KEGG R00549; MetaNetX MNXR103429.
- ATP + FMN + H+ → FAD + Diphosphate in the cytosol. FMN Adenylyltransferase (EC 2.7.7.2), encoded by 1116217.3.1172_17_19.peg. Rhea 17240; KEGG R00161; MetaNetX MNXR95501.
- FMN + H+ + NADH → Reduced FMN + NAD+ in the cytosol. FMN reductase (EC 1.5.1.29), encoded by MQG_RS06985. MetaNetX MNXR69003.
- 2,5-Diamino-6-(ribosylamino)-4-(3H)-pyrimidinone 5-phosphate + H2O + H+ → 5-Amino-6-(5-phosphoribosylamino)uracil + Ammonium in the cytosol. diaminohydroxyphosphoribosylaminopryrimidine deaminase (25drapp) (EC 3.5.4.26), encoded by 1116217.3.1665_2_5.peg.
- 5-Amino-6-(5-phosphoribosylamino)uracil + H+ + NADPH → 5-Amino-6-(5-phosphoribitylamino)uracil + NADP+ in the cytosol. 5-amino-6-(5-phosphoribosylamino)uracil reductase (EC 1.1.1.193), encoded by 1116217.3.1665_2_5.peg. MetaNetX MNXR745.
- 5-Amino-6-(5-phosphoribitylamino)uracil + H2O → 4-(1-D-Ribitylamino)-5-aminouracil + phosphate in the cytosol. pyrimidine phosphatase (EC 3.1.3.-), encoded by 1116217.3.870.peg. MetaNetX MNXR4352.
- 4 Fe2+ + 4 H+ + O2 → 4 Fe3+ + 2 H2O in the cytosol. Ferroxidase (EC 1.16.3.1), encoded by MQG_RS15805. MetaNetX MNXR2250.
- GTP + 3 H2O → 2,5-Diamino-6-hydroxy-4-(5-phosphoribosylamino)-pyrimidine + Formate + 2 H+ + Diphosphate in the cytosol. GTP cyclohydrolase II (EC 3.5.4.25), encoded by 1116217.3.1663_6.peg. MetaNetX MNXR2835.
- 2,5-Diamino-6-hydroxy-4-(5-phosphoribosylamino)-pyrimidine + H2O + H+ → 5-Amino-6-(5-phosphoribosylamino)uracil + Ammonium in the cytosol. diaminohydroxyphosphoribosylaminopyrimidine deaminase (EC 3.5.4.26), encoded by MQG_RS13850 and MQG_RS13850. MetaNetX MNXR82287.
- ATP + GTP → AMP + Guanosine 3-diphosphate 5-triphosphate + H+ in the cytosol. GTP diphosphokinase (EC 2.7.6.5), encoded by MQG_RS13215 or (MQG_RS17625 or MQG_RS10115). MetaNetX MNXR69192.
- H2O + NMN → phosphate + N-Ribosylnicotinamide in the cytosol. 5-Nucleotidase (dTMP) (EC 3.1.3.35, 3.1.3.5, 3.1.3.89), encoded by MQG_RS18765. MetaNetX MNXR15016.

Genes: 1116217.3.1665_2_5.peg, 1116217.3.1663_6.peg, MQG_RS13850, MQG_RS15805, 1116217.3.1172_17_19.peg, MQG_RS06985, MQG_RS13215, MQG_RS17625, MQG_RS10115, MQG_RS18765, 1116217.3.870.peg, 1116217.3.1662_8.peg, 1116217.3.1664_10.peg

Subsystem: Vitamin B2 metabolism